29382.24 (emmamglass/PATHGENN): Butanoate metabolism
Organism: Staphylococcus cohnii
6 reactions and 5 genes.
The model file names no subsystems; reactions are grouped by the subsystem or pathway that their identifiers have in BiGG, VMH, KEGG or MetaCyc, so a group may be only a fragment of its pathway.
Gene identifiers with a prefix, such as scoh:BZ166_10785, appear to be sequence matches in KEGG and can belong to other species.

1. Butanoyl-Coa:Phosphate Butanoyltransferase (rxn00871_c), EC 2.3.1.19
   Phosphate + Butyryl-CoA <=> Butanoylphosphate + CoA  (cytosol)
   Genes: scoh:BZ166_10785 or cni:Calni_0776

2. (S)-2-Hydroxy-2-Methyl-3-Oxobutanoate Carboxy-Lyase (rxn15383_c), EC 4.1.1.5
   H+ + (2S)-2-hydroxy-2-methyl-3-oxobutanoate => (-)-acetoin + CO2  (cytosol)
   Genes: snl:BJD96_02355

3. (R)-Acetoin:NAD+ oxidoreductase (rxn15373_c), EC 1.1.1.303
   NAD + (-)-acetoin <=> NADH + H+ + DTYL  (cytosol)
   Genes: snl:BJD96_14020

4. Acetoin:NAD+ oxidoreductase (rxn01685_c), EC 1.1.1.-, 1.1.1.304, 1.1.1.5
   ACTN + NAD <=> DTYL + NADH + H+  (cytosol)
   Genes: scoh:BZ166_06715

5. (S,S)-Butane-2,3-diol:NAD+ oxidoreductase (rxn01686_c), EC 1.1.1.76
   (S,S)-2,3-Butanediol + NAD <=> NADH + H+ + ACTN  (cytosol)
   Genes: scoh:BZ166_06715

6. (R,R)-Butane-2,3-diol:NAD+ oxidoreductase (rxn02112_c), EC 1.1.1.4
   BDOH + NAD <=> NADH + H+ + ACTN  (cytosol)
   Genes: snl:BJD96_14020

Genes: scoh:BZ166_10785, cni:Calni_0776, snl:BJD96_02355, scoh:BZ166_06715, snl:BJD96_14020